One subsystem of Roseburia intestinalis L1-82 (danielriosgarza/hungerGamesModel), a genome-scale metabolic model of Roseburia intestinalis: 10 reactions and 7 genes.

- apoprotein + CoA → acyl carrier protein + H+ + adenosine 3,5-bismonophosphate(4-) in the cytoplasm. acyl-carrier protein synthase (EC 2.7.8.7), no gene assigned.
- 3-methyl-2-oxobutanoate + H2O + 5,10-Methylenetetrahydrofolate → 2-Dehydropantoate + 5,6,7,8-Tetrahydrofolate in the cytoplasm. 3-methyl-2-oxobutanoate hydroxymethyltransferase (EC 2.1.2.11), encoded by 536231.75.peg.16.
- 2-Dehydropantoate + H+ + NADPH ⇌ NADP+ + (R)-Pantoate in the cytoplasm. 2 dehydropantoate 2 reductase, encoded by 536231.75.peg.1904.
- beta-alanine + ATP + (R)-Pantoate → AMP + H+ + (R)-Pantothenate + Diphosphate in the cytoplasm. pantothenate synthase (EC 6.3.2.1), encoded by 536231.75.peg.17.
- ATP + (R)-Pantothenate → D-4-Phosphopantothenate + ADP + H+ in the cytoplasm. Pantothenate Kinase (EC 2.7.1.33), encoded by 536231.75.peg.4020.
- D-4-Phosphopantothenate + ATP + L-cysteine → N-((R)-4-Phosphopantothenoyl)-L-cysteine + AMP + H+ + Diphosphate in the cytoplasm. Phosphopantothenate-Cysteine Ligase (EC 6.3.2, 6.3.2.5), encoded by 536231.75.peg.3456.
- N-((R)-4-Phosphopantothenoyl)-L-cysteine + H+ → CO2 + Pantetheine 4-phosphate in the cytoplasm. Phosphopantothenoylcysteine Decarboxylase (EC 4.1.1.36), encoded by 536231.75.peg.3456.
- ATP + H+ + Pantetheine 4-phosphate → Dephospho-CoA + Diphosphate in the cytoplasm. Phosphopantetheine Adenylyltransferase (Ec 2.7.7.3), encoded by 536231.75.peg.1989.
- ATP + Dephospho-CoA → ADP + CoA + H+ in the cytoplasm. Dephospho Coenzyme A Kinase (EC 2.7.1.24), encoded by 536231.75.peg.3247.
- D-4-Phosphopantothenate + CTP + L-cysteine → N-((R)-4-Phosphopantothenoyl)-L-cysteine + CMP + H+ + Diphosphate in the cytoplasm. (R)-4-Phosphopantothenate:L-Cysteine Ligase Ec:6.3.2.5, encoded by 536231.75.peg.3456.

Genes: 536231.75.peg.3247, 536231.75.peg.1904, 536231.75.peg.16, 536231.75.peg.17, 536231.75.peg.4020, 536231.75.peg.3456, 536231.75.peg.1989

Subsystem: CoA synthesis